# Phosphatidylethanolamine Biosynthesis PE(22:6(4Z,7Z,10Z,13Z,16Z,19Z)/18:3(9Z,12Z,15Z)) (SMP0015819, PW016691)

Organism: Homo sapiens
Category: Metabolite Pathway / Metabolic

## Summary
Phosphatidylethanolamines (PE) are a class of phospholipids that incorporate a phosphoric acid headgroup into a diacylglycerol backbone. They are the second most abundant phospholipid in eukaryotic cell membranes, and contrary to phosphatidylcholine, it is concentrated with phosphatidylserine in the cell membrane's inner leaflet. In Homo sapiens, there exist two phosphatidylethanolamine biosynthesis pathways. In the visualization, all enzymes that are dark green in colour are membrane-localized. The first pathway synthesizes phosphatidylethanolamine from ethanolamine via the Kennedy pathway. First, the cytosol-localized enzyme choline/ethanolamine kinase catalyzes the conversion of choline into phosphocholine. Second, choline-phosphate cytidylyltransferase, localized to the endoplasmic reticulum membrane, catalyzes the conversion of phosphocholine to CDP-choline. Last, choline/ethanolaminephosphotransferase catalyzes phosphatidylcholine biosynthesis from CDP-choline. It requires either magnesium or manganese ions as cofactors. Phosphatidylethanolamine is also synthesized from phosphatidylserine at the mitochondrial inner membrane by phosphatidylserine decarboxylase. Phosphatidylserine, itself, is synthesized using a base-exchange reaction with phosphatidylcholine. This reaction is catalyzed by phosphatidylserine synthase which is located in the endoplasmic reticulum membrane.

## Proteins
Phosphatidylserine synthase 1 (PTDSS1, P48651); Phosphatidylserine decarboxylase proenzyme (PISD, Q9UG56); Ethanolamine-phosphate cytidylyltransferase (PCYT2, Q99447); Choline/ethanolaminephosphotransferase 1 (CEPT1, Q9Y6K0); Choline kinase alpha (CHKA, P35790)

## Metabolites
Adenosine diphosphate; Adenosine triphosphate; CDP-Ethanolamine; Carbon dioxide; Choline; Cytidine monophosphate; Cytidine triphosphate; DG(22:6(4Z,7Z,10Z,13Z,16Z,19Z)/18:3(9Z,12Z,15Z)/0:0); Ethanolamine; Hydrogen Ion; L-Serine; O-Phosphoethanolamine; PC(22:6(4Z,7Z,10Z,13Z,16Z,19Z)/18:3(9Z,12Z,15Z)); PE(22:6(4Z,7Z,10Z,13Z,16Z,19Z)/18:3(9Z,12Z,15Z)); PS(22:6(4Z,7Z,10Z,13Z,16Z,19Z)/18:3(9Z,12Z,15Z)); Pyrophosphate

## Reactions and transport
1. Ethanolamine + Adenosine triphosphate => Adenosine diphosphate + Hydrogen Ion + O-Phosphoethanolamine; enzyme: Choline kinase alpha (CHKA); EC 2.7.1.82
2. Cytidine triphosphate + O-Phosphoethanolamine => CDP-Ethanolamine + Pyrophosphate; enzyme: Ethanolamine-phosphate cytidylyltransferase (PCYT2); EC 2.7.7.14
3. CDP-Ethanolamine + DG(22:6(4Z,7Z,10Z,13Z,16Z,19Z)/18:3(9Z,12Z,15Z)/0:0) => Cytidine monophosphate + PE(22:6(4Z,7Z,10Z,13Z,16Z,19Z)/18:3(9Z,12Z,15Z)); enzyme: Choline/ethanolaminephosphotransferase 1 (CEPT1)
4. PC(22:6(4Z,7Z,10Z,13Z,16Z,19Z)/18:3(9Z,12Z,15Z)) + L-Serine => PS(22:6(4Z,7Z,10Z,13Z,16Z,19Z)/18:3(9Z,12Z,15Z)) + Choline; enzyme: Phosphatidylserine synthase 1 (PTDSS1); EC 2.7.8.-
5. PS(22:6(4Z,7Z,10Z,13Z,16Z,19Z)/18:3(9Z,12Z,15Z)) => Carbon dioxide + PE(22:6(4Z,7Z,10Z,13Z,16Z,19Z)/18:3(9Z,12Z,15Z)); enzyme: Phosphatidylserine decarboxylase proenzyme (PISD)

## Linked pathways
Phosphatidylcholine Biosynthesis via PC(22:6(4Z,7Z,10Z,13Z,16Z,19Z)/18:3(9Z,12Z,15Z))

## References
PMID 22791820, PMID 10893425, PMID 19915674, PMID 1618328, PMID 16554811, PMID 15489334, PMID 9083101, PMID 14702039